A KEGG organism pathway
Organism: Streptomyces sp. RLB1-33 (Prokaryotes > Bacteria > Actinomycetota > Streptomyces)
Genes are placed on KEGG's reference pathway by orthology. The organism may not use every step.

[Reactions]
3-Oxo-OPC8-CoA => OPC6-CoA. OPC6-CoA + Acetyl-CoA <=> CoA + 3-Oxo-OPC8-CoA (R07891, EC 2.3.1.16). Catalysed by acetyl-CoA acyltransferase: HEP84_03920, HEP84_11525, HEP84_15995, HEP84_17655, HEP84_17815, HEP84_38045.
3-Oxo-OPC6-CoA => OPC4-CoA. OPC4-CoA + Acetyl-CoA <=> CoA + 3-Oxo-OPC6-CoA (R07895, EC 2.3.1.16). Catalysed by acetyl-CoA acyltransferase: HEP84_03920, HEP84_11525, HEP84_15995, HEP84_17655, HEP84_17815, HEP84_38045.
3-Oxo-OPC4-CoA => (+)-7-Isojasmonic acid CoA. (+)-7-Isojasmonic acid CoA + Acetyl-CoA <=> CoA + 3-Oxo-OPC4-CoA (R07899, EC 2.3.1.16). Catalysed by acetyl-CoA acyltransferase: HEP84_03920, HEP84_11525, HEP84_15995, HEP84_17655, HEP84_17815, HEP84_38045.

Name of this pathway: alpha-Linolenic acid metabolism - Streptomyces sp. RLB1-33
KEGG pathway strl00592
Class: Metabolism > Lipid metabolism
